Biosynthesis of nucleotide sugars - Staphylococcus nepalensis
KEGG pathway snl01250
Organism: Staphylococcus nepalensis (Prokaryotes > Bacteria > Bacilli > Staphylococcus)
Derived from the reference map by orthology, which does not show that the pathway is active here.
Class: Pathway map

UDP-MurNAc biosynthesis, Fru-6P => UDP-MurNAc (module M00995, complete in this genome)
1) D-Fructose 6-phosphate => D-Glucosamine 6-phosphate. L-Glutamine + D-Fructose 6-phosphate <=> L-Glutamate + D-Glucosamine 6-phosphate (R00768, EC 2.6.1.16). Catalysed by glutamine---fructose-6-phosphate transaminase (isomerizing): BJD96_04020.
2) D-Glucosamine 6-phosphate => alpha-D-Glucosamine 1-phosphate. alpha-D-Glucosamine 1-phosphate <=> D-Glucosamine 6-phosphate (R02060, EC 5.4.2.10). Catalysed by phosphoglucosamine mutase: BJD96_03995.
3) alpha-D-Glucosamine 1-phosphate => N-Acetyl-alpha-D-glucosamine 1-phosphate. Acetyl-CoA + alpha-D-Glucosamine 1-phosphate <=> CoA + N-Acetyl-alpha-D-glucosamine 1-phosphate (R05332, EC 2.3.1.157). Catalysed by bifunctional UDP-N-acetylglucosamine pyrophosphorylase / glucosamine-1-phosphate N-acetyltransferase: BJD96_12620.
4) N-Acetyl-alpha-D-glucosamine 1-phosphate => UDP-N-acetyl-alpha-D-glucosamine. UTP + N-Acetyl-alpha-D-glucosamine 1-phosphate <=> Diphosphate + UDP-N-acetyl-alpha-D-glucosamine (R00416, EC 2.7.7.23). Catalysed by bifunctional UDP-N-acetylglucosamine pyrophosphorylase / glucosamine-1-phosphate N-acetyltransferase: BJD96_12620.
5) UDP-N-acetyl-alpha-D-glucosamine => UDP-N-acetyl-3-(1-carboxyvinyl)-D-glucosamine. Phosphoenolpyruvate + UDP-N-acetyl-alpha-D-glucosamine <=> UDP-N-acetyl-3-(1-carboxyvinyl)-D-glucosamine + Orthophosphate (R00660, EC 2.5.1.7). Catalysed by UDP-N-acetylglucosamine 1-carboxyvinyltransferase: BJD96_04180, BJD96_04300.
6) UDP-N-acetyl-3-(1-carboxyvinyl)-D-glucosamine => UDP-N-acetylmuramate. UDP-N-acetylmuramate + NAD+ <=> UDP-N-acetyl-3-(1-carboxyvinyl)-D-glucosamine + NADH + H+ (R03191, EC 1.3.1.98). Catalysed by UDP-N-acetylmuramate dehydrogenase: BJD96_11170. Alternatively: UDP-N-acetylmuramate + NADP+ <=> UDP-N-acetyl-3-(1-carboxyvinyl)-D-glucosamine + NADPH + H+ (R03192, EC 1.3.1.98). Catalysed by UDP-N-acetylmuramate dehydrogenase: BJD96_11170.

UDP-Glc biosynthesis, Glc => UDP-Glc (module M00549, complete in this genome)
1) alpha-D-Glucose => alpha-D-Glucose 6-phosphate. ATP + alpha-D-Glucose <=> ADP + alpha-D-Glucose 6-phosphate (R01786, EC 2.7.1.2). Catalysed by glucokinase: BJD96_06610.
2) alpha-D-Glucose 6-phosphate => D-Glucose 1-phosphate. D-Glucose 1-phosphate <=> alpha-D-Glucose 6-phosphate (R00959, EC 5.4.2.2). Catalysed by phosphoglucomutase: BJD96_09645.
3) D-Glucose 1-phosphate => UDP-glucose. UTP + D-Glucose 1-phosphate <=> Diphosphate + UDP-glucose (R00289, EC 2.7.7.9). Catalysed by UTP--glucose-1-phosphate uridylyltransferase: BJD96_11380.

UDP-Gal biosynthesis, Gal => UDP-Gal (module M00554, complete in this genome)
1) alpha-D-Galactose => alpha-D-Galactose 1-phosphate. ATP + alpha-D-Galactose <=> ADP + alpha-D-Galactose 1-phosphate (R01092, EC 2.7.1.6). Catalysed by galactokinase: BJD96_03475.
2) alpha-D-Galactose 1-phosphate => UDP-alpha-D-galactose. UDP-glucose + alpha-D-Galactose 1-phosphate <=> D-Glucose 1-phosphate + UDP-alpha-D-galactose (R00955, EC 2.7.7.12). Catalysed by UDPglucose--hexose-1-phosphate uridylyltransferase: BJD96_03485.

Further reactions
D-Fructose 6-phosphate <=> D-Mannose 6-phosphate. D-Mannose 6-phosphate <=> D-Fructose 6-phosphate (R00772, EC 5.3.1.8). Catalysed by mannose-6-phosphate isomerase: BJD96_01685, BJD96_04070.
UDP-N-acetyl-alpha-D-glucosamine <=> UDP-N-acetyl-D-mannosamine (R00420, EC 5.1.3.14). Catalysed by UDP-N-acetylglucosamine 2-epimerase (non-hydrolysing): BJD96_04245.
UDP-glucose <=> UDP-alpha-D-galactose (R00291, EC 5.1.3.2). Catalysed by UDP-glucose 4-epimerase: BJD96_03480, BJD96_12245, BJD96_13875.
alpha-D-Glucose 6-phosphate <=> D-Fructose 6-phosphate (R13199, EC 5.3.1.9). Catalysed by glucose-6-phosphate isomerase: BJD96_10050.
D-Fructose => D-Fructose 6-phosphate. ATP + D-Fructose <=> ADP + D-Fructose 6-phosphate (R00760, EC 2.7.1.4). Catalysed by fructokinase: BJD96_04650.

Modules complete in this genome
UDP-Glc biosynthesis, Glc => UDP-Glc (M00549)
UDP-Gal biosynthesis, Gal => UDP-Gal (M00554)
UDP-GlcNAc biosynthesis, prokaryotes, Fru-6P => UDP-GlcNAc (M00909)
UDP-MurNAc biosynthesis, Fru-6P => UDP-MurNAc (M00995)
